Phenylalanine, tyrosine and tryptophan biosynthesis in Rickettsia typhi str. TH1527
Subsystem of 1003201.3 (emmamglass/ProbioticsAndWomensHealth), a genome-scale metabolic model of Rickettsia typhi str. TH1527. It holds 5 reactions and 3 genes.
The model file names no subsystems; reactions are grouped by the subsystem or pathway that their identifiers have in BiGG, VMH, KEGG or MetaCyc, so a group may be only a fragment of its pathway.
The model names genes by KEGG entries, such as tig:THII_0952. These are probably homologs, not this organism's own genes.

- Shikimate + NADP ⇌ 3-Dehydroshikimate + NADPH + H+ in the cytosol. Shikimate 5-Dehydrogenase (EC 1.1.1.25, 1.1.1.282), encoded by tig:THII_0952.
- Chorismate + L-Glutamine → Anthranilate + Pyruvate + L-Glutamate + H+ in the cytosol. ANS (EC 4.1.3.27), encoded by sen:SACE_5354.
- NH3 + Chorismate → H2O + Pyruvate + H+ + Anthranilate in the cytosol. Chorismate Pyruvate-Lyase (Amino-Accepting; Anthranilate-Forming) (EC 4.1.3.27), encoded by sen:SACE_5354.
- Pretyrosine + H+ → L-Phenylalanine + H2O + CO2 in the cytosol. L-Arogenate hydro-lyase (decarboxylating) (EC 4.2.1.51, 4.2.1.91), encoded by aoz:HUE56_11680.
- Prephenate + H+ → Phenylpyruvate + H2O + CO2 in the cytosol. Prephenate Dehydratase (EC 4.2.1.51, 4.2.1.91), encoded by aoz:HUE56_11680.